AGORA2 Bacillus mycoides CER074: CoA synthesis
Organism: Bacillus mycoides CER074
12 reactions and 18 genes.

- apoprotein + Coenzyme A -> acyl carrier protein + proton + adenosine 3,5-bismonophosphate(4-) in the cytosol. acyl-carrier protein synthase (EC 2.7.8.7), encoded by IEY_RS25800. MetaNetX MNXR81542.
- ATP + pantetheine <-> ADP + proton + Pantetheine 4-phosphate in the cytosol. ATP:Pantothenate 4-Phosphotransferase (EC 2.7.1.33), encoded by 1053199.3.14_9.peg or 1053199.3.2740_8.peg. MetaNetX MNXR5843.
- ATP + proton + Pantetheine 4-phosphate -> Dephospho-CoA + Diphosphate in the cytosol. Phosphopantetheine Adenylyltransferase (Ec 2.7.7.3), encoded by 1053199.3.1635_15.peg or 1053199.3.5148_16.peg. MetaNetX MNXR4514.
- ATP + Dephospho-CoA -> ADP + Coenzyme A + proton in the cytosol. Dephospho Coenzyme A Kinase (EC 2.7.1.24), encoded by 1053199.3.986_12.peg. Rhea 18248; KEGG R00130; MetaNetX MNXR97762.
- 2-Dehydropantoate <-> 3-methyl-2-oxobutanoate + formaldehyde in the cytosol. 2 dehydropantoate formaldehyde lyase 3 methyl 2 oxobutanoate forming, encoded by IEY_RS25505. MetaNetX MNXR7147.
- 3-methyl-2-oxobutanoate + Water + 5,10-Methylenetetrahydrofolate -> 2-Dehydropantoate + 5,6,7,8-Tetrahydrofolate in the cytosol. 3-methyl-2-oxobutanoate hydroxymethyltransferase (EC 2.1.2.11), encoded by 1053199.3.4039.peg. MetaNetX MNXR3626.
- 2-Dehydropantoate + proton + Nicotinamide adenine dinucleotide phosphate - reduced -> Nicotinamide adenine dinucleotide phosphate + (R)-Pantoate in the cytosol. 2-dehydropantoate 2-reductase (EC 1.1.1.169), encoded by 1053199.3.1644.peg or 1053199.3.2346.peg or 1053199.3.3753.peg.
- beta-alanine + ATP + (R)-Pantoate -> AMP + proton + (R)-Pantothenate + Diphosphate in the cytosol. pantothenate synthase (EC 6.3.2.1), encoded by 1053199.3.4038.peg. MetaNetX MNXR4088.
- ATP + (R)-Pantothenate -> D-4-Phosphopantothenate + ADP + proton in the cytosol. Pantothenate Kinase (EC 2.7.1.33), encoded by 1053199.3.14_9.peg or 1053199.3.2740_8.peg. Rhea 16376; KEGG R03018; MetaNetX MNXR103050.
- D-4-Phosphopantothenate + ATP + L-cysteine -> N-((R)-4-Phosphopantothenoyl)-L-cysteine + AMP + proton + Diphosphate in the cytosol. Phosphopantothenate-Cysteine Ligase (EC 6.3.2.-, 6.3.2.5), encoded by IEY_RS13260 or IEY_RS11605 or IEY_RS08375. Rhea 25159; KEGG R04230; MetaNetX MNXR103120.
- N-((R)-4-Phosphopantothenoyl)-L-cysteine + proton -> Carbon dioxide + Pantetheine 4-phosphate in the cytosol. Phosphopantothenoylcysteine Decarboxylase (EC 4.1.1.36), encoded by 1053199.3.1697.peg or 1053199.3.2371.peg. Rhea 16796; KEGG R03269; MetaNetX MNXR103098.
- D-4-Phosphopantothenate + CTP + L-cysteine -> N-((R)-4-Phosphopantothenoyl)-L-cysteine + CMP + proton + Diphosphate in the cytosol. (R)-4-Phosphopantothenate:L-Cysteine Ligase Ec:6.3.2.5, encoded by 1053199.3.1697.peg or 1053199.3.2371.peg or 1053199.3.2719.peg. MetaNetX MNXR4400.